One subsystem of AGORA2 Helicobacter pylori GAM250AFi, a genome-scale metabolic model of Helicobacter pylori GAM250AFi, version 2.01: 7 reactions and 10 genes.
Reactions are grouped by the subsystem they have in other AGORA2 strains.

1. ATP:branched-chain-fatty-acid 1-phosphotransferase
   ATP + H+ + Isobutyrate, 2-Methylpropanoate <-> 2-Methylpropanoyl phosphate + ADP  (cytoplasm)
   Genes: WP_001921086.1

2. (S)-Methylmalonyl-CoA hydrolase
   H2O + (S)-methylmalonyl-CoA(5-) <-> Methylmalonate + CoA + H+  (cytoplasm)
   Genes: HMPREF1411_RS06695

3. 3-Oxopropanoate:NADP+ oxidoreductase (decarboxylating, CoA-acetylating)
   CoA + 3-oxopropanoate + NADP+ <-> H+ + Malonyl-CoA + NADPH  (cytoplasm)
   Genes: WP_001949375.1 or HMPREF1411_RS03955

4. Malonyl CoA pyruvate carboxytransferase
   Malonyl-CoA + Pyruvate <-> Acetyl-CoA + Oxaloacetate  (cytoplasm)
   Genes: WP_001949978.1 or HMPREF1411_RS07865

5. S 2 Methyl 3 oxopropanoyl CoA pyruvate carboxyltransferase
   (S)-methylmalonyl-CoA(5-) + Pyruvate <-> Oxaloacetate + Propanoyl-CoA  (cytoplasm)
   Genes: HMPREF1411_RS07865 or WP_001949978.1

6. Phosphate acetyltransferase, EC 2.3.1.8
   phosphate + Propanoyl-CoA -> CoA + Propanoyl phosphate  (cytoplasm)
   Genes: HMPREF1411_RS08620 or WP_025448429.1

7. Propionate kinase, EC 2.7.2.1
   ADP + Propanoyl phosphate <-> ATP + Propionate  (cytoplasm)
   Genes: HMPREF1411_RS08625 or WP_025448430.1

Subsystem: Propanoate metabolism